One subsystem of Lactobacillus salivarius str. Ren (Tjmoutinho/Lactobacillus), a genome-scale metabolic model of Ligilactobacillus salivarius str. Ren: 8 reactions and 13 genes.
The model file names no subsystems; reactions are grouped by the subsystem or pathway that their identifiers have in BiGG, VMH, KEGG or MetaCyc, so a group may be only a fragment of its pathway.

- Xylose ⇌ D-Lyxulose in the cytosol. D-xylose aldose-ketose-isomerase (EC 5.3.1.5), encoded by 1194971_._3_._peg_._473.
- UTP + Glucose-1-phosphate ⇌ PPi + UDP-glucose in the cytosol. UTP:alpha-D-glucose-1-phosphate uridylyltransferase (EC 2.7.7.9), encoded by 1194971_._3_._peg_._1206.
- H2O + 2 NAD + UDP-glucose ⇌ 2 NADH + 3 H+ + UDPglucuronate in the cytosol. UDP-glucose:NAD+ 6-oxidoreductase (EC 1.1.1.22), encoded by 1194971_._3_._peg_._922.
- NAD + 2-keto-3-deoxygluconate ⇌ NADH + H+ + 2,5-Diketo-3-deoxy-D-gluconate in the cytosol. 2-Dehydro-3-deoxy-D-gluconate:NAD+ 5-oxidoreductase (EC 1.1.1.125, 1.1.1.127), encoded by 1194971_._3_._peg_._1731 or 1194971_._3_._peg_._1731.
- L-ribulose-5-phosphate ⇌ L-Xylulose 5-phosphate in the cytosol. L-ribulose-5-phosphate 3-epimerase (EC 5.-.-.-, 5.1.3.1, 5.1.3.22), encoded by 1194971_._3_._peg_._1219 or 1194971_._3_._peg_._1429.
- NADP + L-Lyxitol ⇌ NADPH + H+ + L-Arabinose in the cytosol. L-Arabitol:NADP+ 1-oxidoreductase (EC 1.1.1.21), encoded by 1194971_._3_._peg_._1616 or 1194971_._3_._peg_._1845 or 1194971_._3_._peg_._1846 or 1194971_._3_._peg_._718 or 1194971_._3_._peg_._719.
- L-Arabinose ⇌ L-Ribulose in the cytosol. L-Arabinose aldose-ketose-isomerase (EC 5.3.1.4), encoded by 1194971_._3_._peg_._1545.
- L-Xylulose 1-phosphate ⇌ Glycerone-phosphate + Glycolaldehyde in the cytosol. L-xylulose 1-phosphate glycolaldehyde-lyase (glycerone-phosphate-forming) (EC 4.1.2.19), encoded by 1194971_._3_._peg_._1435.

Subsystem: Pentose and glucuronate interconversions